A KEGG organism pathway
Organism: Streptococcus mutans GS-5 (serotype c) (Prokaryotes > Bacteria > Bacilli > Streptococcus)
Genes are placed on KEGG's reference pathway by orthology. The organism may not use every step.

Genes:
SMUGS5_06890: F0F1 ATP synthase subunit alpha [K02111; EC 7.1.2.2, 7.2.2.1]
SMUGS5_06880: F0F1 ATP synthase subunit beta [K02112; EC 7.1.2.2, 7.2.2.1]
SMUGS5_06885: F0F1 ATP synthase subunit gamma [K02115]
SMUGS5_06895: F0F1 ATP synthase subunit delta [K02113]
atpC (SMUGS5_06875): F0F1 ATP synthase subunit epsilon [K02114]
SMUGS5_06905: F0F1 ATP synthase subunit A [K02108]
SMUGS5_06900: F0F1 ATP synthase subunit B [K02109]
SMUGS5_06910: F0F1 ATP synthase subunit C [K02110]
SMUGS5_07620: putative manganese-dependent inorganic pyrophosphatase [K15986; EC 3.6.1.1]

The pathway described above: Oxidative phosphorylation - Streptococcus mutans GS-5 (serotype c)
KEGG pathway smut00190
Class: Metabolism > Energy metabolism

Modules complete in this genome:
F-type ATPase, prokaryotes and chloroplasts (M00157)
